A KEGG organism pathway
Organism: Caproiciproducens puteiluti (Prokaryotes > Bacteria > Clostridia > Caproiciproducens)
Projected from a reference pathway through KEGG orthologs, so not all of it need apply to this organism.
Only part of this genome's gene assignments is listed here.

Reactions:
- L-Methionine <=> S-Adenosyl-L-methionine. Orthophosphate + Diphosphate + S-Adenosyl-L-methionine <=> ATP + L-Methionine + H2O (R00177, EC 2.5.1.6). Catalysed by S-adenosylmethionine synthetase: metK (ACRQU7_02985).
- Cobalt-sirohydrochlorin <=> Cobalt-factor III. Cobalt-sirohydrochlorin + S-Adenosyl-L-methionine <=> Cobalt-factor III + S-Adenosyl-L-homocysteine (R05808, EC 2.1.1.151). Catalysed by precorrin-2/cobalt-factor-2 C20-methyltransferase: cobI (ACRQU7_03475).
- Precorrin 2 <=> Precorrin 3A. S-Adenosyl-L-methionine + Precorrin 2 <=> S-Adenosyl-L-homocysteine + Precorrin 3A + H+ (R03948, EC 2.1.1.130). Catalysed by precorrin-2/cobalt-factor-2 C20-methyltransferase: cobI.
- 5-Amino-6-(1-D-ribitylamino)uracil + L-3,4-Dihydroxybutan-2-one 4-phosphate <=> 6,7-Dimethyl-8-(D-ribityl)lumazine. 5-Amino-6-(1-D-ribitylamino)uracil + L-3,4-Dihydroxybutan-2-one 4-phosphate <=> 6,7-Dimethyl-8-(D-ribityl)lumazine + 2 H2O + Orthophosphate (R04457, EC 2.5.1.78). Catalysed by 6,7-dimethyl-8-ribityllumazine synthase: ribH (ACRQU7_01250).
- L-Tyrosine <=> Iminoglycine. L-Tyrosine + S-Adenosyl-L-methionine + Reduced acceptor <=> Iminoglycine + 4-Cresol + 5'-Deoxyadenosine + L-Methionine + Acceptor (R10246, EC 4.1.99.19). Catalysed by 2-iminoacetate synthase: hydG (ACRQU7_14330).
- 2-Dehydro-3-deoxy-D-arabino-heptonate 7-phosphate <=> 3-Dehydroquinate. 2-Dehydro-3-deoxy-D-arabino-heptonate 7-phosphate <=> 3-Dehydroquinate + Orthophosphate (R03083, EC 4.2.3.4). Catalysed by 3-dehydroquinate synthase: aroB (ACRQU7_17125).
- Acetyl phosphate <=> Acetyl-CoA. Acetyl-CoA + Orthophosphate <=> CoA + Acetyl phosphate (R00230, EC 2.3.1.8). Catalysed by putative phosphotransacetylase: ACRQU7_14565.
- Sulfate <=> Adenylyl sulfate. ATP + Sulfate <=> Diphosphate + Adenylyl sulfate (R00529, EC 2.7.7.4). Catalysed by sulfate adenylyltransferase subunit 2: cysD (ACRQU7_03190).
- O-Acetyl-L-serine + Hydrogen sulfide <=> L-Cysteine. O-Acetyl-L-serine + Hydrogen sulfide <=> L-Cysteine + Acetate (R00897, EC 2.5.1.47). Catalysed by cysteine synthase: cysK (ACRQU7_05105).
- Propanoyl-CoA <=> Propanoyl phosphate. Propanoyl-CoA + Orthophosphate <=> Propanoyl phosphate + CoA (R00921, EC 2.3.1.8). Catalysed by putative phosphotransacetylase: ACRQU7_14565.
- Pyruvate <=> Acetyl-CoA. Acetyl-CoA + Formate <=> CoA + Pyruvate (R00212, EC 2.3.1.54). Catalysed by formate C-acetyltransferase: pflB (ACRQU7_15805).
- Methylglyoxal <=> Hydroxyacetone. Methylglyoxal + NADH + H+ <=> Hydroxyacetone + NAD+ (R10718, EC 1.1.1.-). Catalysed by methylglyoxal reductase: ydjG (ACRQU7_15025).
- 2-Oxobutanoate <=> Propanoyl-CoA. 2-Oxobutanoate + CoA <=> Propanoyl-CoA + Formate (R06987, EC 2.3.1.54). Catalysed by formate C-acetyltransferase: pflB.
- O-Phospho-L-serine <=> L-Cysteine. O-Phospho-L-serine + Hydrogen sulfide <=> L-Cysteine + Orthophosphate (R07274, EC 2.5.1.47). Catalysed by cysteine synthase: cysK.
- Phosphatidylglycerophosphate <=> Phosphatidylglycerol. Phosphatidylglycerophosphate + H2O <=> Phosphatidylglycerol + Orthophosphate (R02029, EC 3.1.3.27). Catalysed by phosphatidylglycerophosphatase: ACRQU7_09355.

Name of this pathway: Metabolic pathways - Caproiciproducens puteiluti
KEGG pathway cpul01100
Class: Pathway map
